Path2Models BMID000000141811: Limonene and pinene degradation
Organism: Bacillus coagulans 36D1
1 reaction and 1 gene.
The model assigns no subsystems; reactions are grouped by the KEGG pathway of their KEGG reaction, so a group may be only a fragment of its pathway. Arrows are two-way because the pipeline did not curate directions.

1. Aldehyde:NAD+ oxidoreductase, EC 1.2.1.3
   H2O + perillyl aldehyde + NAD(+) <=> 2 H(+) + NADH(2-) + perillate  (intracellular)
   Genes: Bcoa_2334